One subsystem of Pseudomonas_aeruginosa_KBase_DEMETER (hzauzqy/Exogenous-Nutrients), a genome-scale metabolic model of Pseudomonas aeruginosa: 16 reactions and 13 genes.

1. ATP:2-deoxy-5-hydroxymethylcytidine-5-diphosphate phosphotransferase
   2-Deoxy-5-hydroxymethylcytidine-5-diphosphate + ATP ⇌ 2-Deoxy-5-hydroxymethylcytidine-5-triphosphate + ADP  (cytosol)
   Genes: Pseudomonas_paraeruginosa_ATCC_9027.fna_assembly.RAST.CDS.4279

2. Cytosine Deaminase, EC 3.5.4.1
   cytosine + H2O + H+ → Ammonium + uracil  (cytosol)
   Genes: Pseudomonas_paraeruginosa_ATCC_9027.fna_assembly.RAST.CDS.5777

3. Dihydropyrimidinase (5, 6-Dihydrouracil), EC 3.5.2.2
   5,6-dihydrouracil + H2O → N-carbamoyl-beta-alaninate + H+  (cytosol)
   Genes: Pseudomonas_paraeruginosa_ATCC_9027.fna_assembly.RAST.CDS.5772

4. B-Ureidopropionase, EC 3.5.1.6
   N-carbamoyl-beta-alaninate + H2O + 2 H+ → beta-alanine + CO2 + Ammonium  (cytosol)
   Genes: Pseudomonas_paraeruginosa_ATCC_9027.fna_assembly.RAST.CDS.5769

5. Dihydropyrimidinase (Dihydrothymine), EC 3.5.2.2
   5,6-dihydrothymine + H2O → 3-Ureidoisobutyrate + H+  (cytosol)
   Genes: Pseudomonas_paraeruginosa_ATCC_9027.fna_assembly.RAST.CDS.5772

6. Beta-Ureidopropionase (D-3-Amino-Isobutanoate Forming)
   3-Ureidoisobutyrate + H2O + 2 H+ → D-3-Amino-isobutanoate + CO2 + Ammonium  (cytosol)
   Genes: Pseudomonas_paraeruginosa_ATCC_9027.fna_assembly.RAST.CDS.5769

7. DUTP Diphosphatase, EC 3.6.1.-, 3.6.1.23, 3.6.1.9
   dUTP + H2O → dUMP + H+ + Diphosphate  (cytosol)
   Genes: Pseudomonas_paraeruginosa_ATCC_9027.fna_assembly.RAST.CDS.780

8. 5-Nucleotidase (dUMP), EC 3.1.3.5, 3.1.3.89
   dUMP + H2O → Deoxyuridine + phosphate  (cytosol)
   Genes: Pseudomonas_paraeruginosa_ATCC_9027.fna_assembly.RAST.CDS.4481 or Pseudomonas_paraeruginosa_ATCC_9027.fna_assembly.RAST.CDS.4481 or Pseudomonas_paraeruginosa_ATCC_9027.fna_assembly.RAST.CDS.4481 or Pseudomonas_paraeruginosa_ATCC_9027.fna_assembly.RAST.CDS.866

9. 5-Methylcytosine aminohydrolase
   5-Methylcytosine + H2O + H+ → Ammonium + Thymine  (cytosol)
   Genes: Pseudomonas_paraeruginosa_ATCC_9027.fna_assembly.RAST.CDS.5777

10. Thymidine Phosphorylase, EC 2.4.2.2, 2.4.2.4
   phosphate + Thymidine ⇌ 2-Deoxy-D-ribose 1-phosphate + Thymine  (cytosol)
   Genes: Pseudomonas_paraeruginosa_ATCC_9027.fna_assembly.RAST.CDS.5864

11. 5-Nucleotidase (dCMP), EC 3.1.3.5, 3.1.3.89
   dCMP + H2O → Deoxycytidine + phosphate  (cytosol)
   Genes: Pseudomonas_paraeruginosa_ATCC_9027.fna_assembly.RAST.CDS.4481 or Pseudomonas_paraeruginosa_ATCC_9027.fna_assembly.RAST.CDS.4481 or Pseudomonas_paraeruginosa_ATCC_9027.fna_assembly.RAST.CDS.866

12. 5-Nucleotidase (CMP), EC 3.1.3.5, 3.1.3.91
   CMP + H2O → Cytidine + phosphate  (cytosol)
   Genes: Pseudomonas_paraeruginosa_ATCC_9027.fna_assembly.RAST.CDS.4481 or Pseudomonas_paraeruginosa_ATCC_9027.fna_assembly.RAST.CDS.866 or Pseudomonas_paraeruginosa_ATCC_9027.fna_assembly.RAST.CDS.4481

13. 5-Nucleotidase (dTMP), EC 3.1.3.35, 3.1.3.5, 3.1.3.89
   dTMP + H2O → phosphate + Thymidine  (cytosol)
   Genes: Pseudomonas_paraeruginosa_ATCC_9027.fna_assembly.RAST.CDS.866 or Pseudomonas_paraeruginosa_ATCC_9027.fna_assembly.RAST.CDS.4481 or Pseudomonas_paraeruginosa_ATCC_9027.fna_assembly.RAST.CDS.4481

14. P1,P4-Bis(5-nucleosyl)-tetraphosphate nucleotidohydrolase
   H2O + P1,P4-Bis(5-uridyl) tetraphosphate; UppppU ⇌ 2 H+ + UMP + UTP  (cytosol)
   Genes: Pseudomonas_paraeruginosa_ATCC_9027.fna_assembly.RAST.CDS.5328 or Pseudomonas_paraeruginosa_ATCC_9027.fna_assembly.RAST.CDS.3268 or Pseudomonas_paraeruginosa_ATCC_9027.fna_assembly.RAST.CDS.5549

15. 5-Nucleotidase (UMP), EC 3.1.3.5
   H2O + UMP → phosphate + Uridine  (cytosol)
   Genes: Pseudomonas_paraeruginosa_ATCC_9027.fna_assembly.RAST.CDS.866 or Pseudomonas_paraeruginosa_ATCC_9027.fna_assembly.RAST.CDS.4481 or Pseudomonas_paraeruginosa_ATCC_9027.fna_assembly.RAST.CDS.4481

16. 5, 6-Dihydrouracil:NAD+ Oxidoreductase
   5,6-dihydrouracil + NAD+ → H+ + NADH + uracil  (cytosol)
   Genes: Pseudomonas_paraeruginosa_ATCC_9027.fna_assembly.RAST.CDS.5774 or Pseudomonas_paraeruginosa_ATCC_9027.fna_assembly.RAST.CDS.5773

Genes: Pseudomonas_paraeruginosa_ATCC_9027.fna_assembly.RAST.CDS.4279, Pseudomonas_paraeruginosa_ATCC_9027.fna_assembly.RAST.CDS.5769, Pseudomonas_paraeruginosa_ATCC_9027.fna_assembly.RAST.CDS.5777, Pseudomonas_paraeruginosa_ATCC_9027.fna_assembly.RAST.CDS.5772, Pseudomonas_paraeruginosa_ATCC_9027.fna_assembly.RAST.CDS.780, Pseudomonas_paraeruginosa_ATCC_9027.fna_assembly.RAST.CDS.4481, Pseudomonas_paraeruginosa_ATCC_9027.fna_assembly.RAST.CDS.866, Pseudomonas_paraeruginosa_ATCC_9027.fna_assembly.RAST.CDS.5864, Pseudomonas_paraeruginosa_ATCC_9027.fna_assembly.RAST.CDS.5328, Pseudomonas_paraeruginosa_ATCC_9027.fna_assembly.RAST.CDS.3268, Pseudomonas_paraeruginosa_ATCC_9027.fna_assembly.RAST.CDS.5549, Pseudomonas_paraeruginosa_ATCC_9027.fna_assembly.RAST.CDS.5774, Pseudomonas_paraeruginosa_ATCC_9027.fna_assembly.RAST.CDS.5773

Subsystem: Pyrimidine catabolism